Reactions with no subsystem in Saccharomyces cerevisiae S288C
Subsystem of iAZ900 (updated from PMID: 21190580 with breaking some cycles) (auz107/DS_Lab), a genome-scale metabolic model of Saccharomyces cerevisiae S288C. It holds 2 reactions.

- 1.1348 1 3 beta D Glucan + 1.1348 1 6 beta D Glucan + 0.4588 L Alanyl tRNA Ala + 0.046 AMP + 0.1607 L Arginyl tRNA Arg + 0.1017 L Asparaginyl tRNA Asn + 0.2975 L Aspartyl tRNA Asp + 59.276 ATP + 0.0447 CMP + 0.0066 L Cysteinyl tRNA Cys + 0.0036 dAMP + 0.0024 dCMP + 0.0024 dGMP + 0.0036 dTMP + 0.0007 Sterol hypothetical compound + 0.1054 L Glutaminyl tRNA Gln + 0.3018 L Glutamyl tRNA Glu + 0.2904 Glycyl tRNA Gly + 0.5185 glycogen + 0.046 GMP + 59.276 H2O + 0.0663 L Histidyl tRNA His + 0.1927 L Isoleucyl tRNA Ile + 0.2964 L Leucyl tRNA Leu + 0.2862 L Lysine tRNA Lys + 0.8079 Mannan + 0.0507 L Methionyl tRNA Met + 6e-06 Phosphatidate yeast specific + 6e-05 Pohsopholipid hypothetical compound + 4.5e-05 phosphatidylethanolamine yeast specific + 0.1339 L Phenylalanyl tRNA Phe + 0.1647 L Prolyl tRNA Pro + 1.7e-05 phosphatidylserine yeast specific + 5.3e-05 phosphatidyl 1D myo inositol yeast specific + 0.00099 Riboflavin + 0.1854 L Seryl tRNA Ser + 0.02 Sulfate + 0.1914 L Threonyl tRNA Thr + 6.6e-05 triglyceride yeast specific + 0.0284 L Tryptophanyl tRNA Trp + 0.102 L Tyrosyl tRNA Tyr + 0.0599 UMP + 0.2646 L Valyl tRNA Val + 0.0015 zymosterol => 59.276 ADP + 58.7 H + 59.305 Phosphate + 0.4588 tRNA Ala R + 0.1607 tRNA Arg R + 0.1017 tRNA Asn + 0.2975 tRNA Asp R + 0.0066 tRNA Cys R + 0.1054 tRNA Gln R + 0.3018 tRNA Glu R + 0.2904 tRNA Gly R + 0.0663 tRNA His R + 0.1927 tRNA Ile R + 0.2964 tRNA Leu R + 0.2862 tRNA Lys R + 0.0507 tRNA Met R + 0.1339 tRNA Phe R + 0.1647 tRNA Pro R + 0.1854 tRNA Ser R + 0.1914 tRNA Thr R + 0.0284 tRNA Trp R + 0.102 tRNA Tyr R + 0.2646 tRNA Val R in the cytosol. biomass_core, no gene assigned.
- 1.1348 1 3 beta D Glucan + 1.1348 1 6 beta D Glucan + 0.4588 L Alanyl tRNA Ala + 0.046 AMP + 0.1607 L Arginyl tRNA Arg + 0.1017 L Asparaginyl tRNA Asn + 0.2975 L Aspartyl tRNA Asp + 59.276 ATP + 0.0447 CMP + 0.0066 L Cysteinyl tRNA Cys + 0.0036 dAMP + 0.0024 dCMP + 0.0024 dGMP + 0.0036 dTMP + 0.0007 Sterol hypothetical compound + 0.1054 L Glutaminyl tRNA Gln + 0.3018 L Glutamyl tRNA Glu + 0.2904 Glycyl tRNA Gly + 0.5185 glycogen + 0.046 GMP + 59.276 H2O + 0.0663 L Histidyl tRNA His + 0.1927 L Isoleucyl tRNA Ile + 0.2964 L Leucyl tRNA Leu + 0.2862 L Lysine tRNA Lys + 0.8079 Mannan + 0.0507 L Methionyl tRNA Met + 6e-06 Phosphatidate yeast specific + 6e-05 Pohsopholipid hypothetical compound + 4.5e-05 phosphatidylethanolamine yeast specific + 0.1339 L Phenylalanyl tRNA Phe + 0.1647 L Prolyl tRNA Pro + 1.7e-05 phosphatidylserine yeast specific + 5.3e-05 phosphatidyl 1D myo inositol yeast specific + 0.00099 Riboflavin + 0.1854 L Seryl tRNA Ser + 0.02 Sulfate + 0.1914 L Threonyl tRNA Thr + 0.0234 Trehalose + 6.6e-05 triglyceride yeast specific + 0.0284 L Tryptophanyl tRNA Trp + 0.102 L Tyrosyl tRNA Tyr + 0.0599 UMP + 0.2646 L Valyl tRNA Val + 0.0015 zymosterol => 59.276 ADP + 58.7 H + 59.305 Phosphate + 0.4588 tRNA Ala R + 0.1607 tRNA Arg R + 0.1017 tRNA Asn + 0.2975 tRNA Asp R + 0.0066 tRNA Cys R + 0.1054 tRNA Gln R + 0.3018 tRNA Glu R + 0.2904 tRNA Gly R + 0.0663 tRNA His R + 0.1927 tRNA Ile R + 0.2964 tRNA Leu R + 0.2862 tRNA Lys R + 0.0507 tRNA Met R + 0.1339 tRNA Phe R + 0.1647 tRNA Pro R + 0.1854 tRNA Ser R + 0.1914 tRNA Thr R + 0.0284 tRNA Trp R + 0.102 tRNA Tyr R + 0.2646 tRNA Val R in the cytosol. biomass_wildType, no gene assigned.